Lactobacillus helveticus strain MB2-1 (Tjmoutinho/Lactobacillus): Transport
Organism: Lactobacillus helveticus
94 reactions and 48 genes.
The model file names no subsystems; reactions are grouped by the subsystem or pathway that their identifiers have in BiGG, VMH, KEGG or MetaCyc, so a group may be only a fragment of its pathway.

- H2O [cytosol] + ATP [cytosol] + L-methionine R-oxide [extracellular] -> ADP [cytosol] + Phosphate [cytosol] + H+ [cytosol] + L-methionine R-oxide [cytosol]. L-methionine R-oxide transport via ABC system, encoded by 1587_._23_._peg_._1097 and 1587_._23_._peg_._1099.
- H2O [cytosol] + ATP [cytosol] + Pb [cytosol] -> ADP [cytosol] + Phosphate [cytosol] + H+ [cytosol] + Pb [extracellular]. Lead (Pb+2) ABC transporter, encoded by 1587_._23_._peg_._2448.
- Glycine [extracellular] + H+ [extracellular] <-> Glycine [cytosol] + H+ [cytosol]. glycine transport in/out via proton symport (EC 2.A.3.1.-), encoded by 1587_._23_._peg_._2369 or 1587_._23_._peg_._502.
- H2O [cytosol] + ATP [cytosol] + L-alanylglycine [extracellular] -> ADP [cytosol] + Phosphate [cytosol] + H+ [cytosol] + L-alanylglycine [cytosol]. oligopeptide-transporting ATPase (EC 3.6.3.23, 3.A.1.5.-), encoded by 1587_._23_._peg_._1648 or 1587_._23_._peg_._1646 or 1587_._23_._peg_._1649 or (1587_._23_._peg_._1643 or 1587_._23_._peg_._1644 or 1587_._23_._peg_._1645 or 1587_._23_._peg_._1790 or 1587_._23_._peg_._1843).
- H2O [cytosol] + ATP [cytosol] + ala-L-Thr-L [extracellular] -> ADP [cytosol] + Phosphate [cytosol] + H+ [cytosol] + ala-L-Thr-L [cytosol]. Dipeptide transport via ABC system (ala-thr) (EC 3.A.1.5.-), encoded by 1587_._23_._peg_._1648 or 1587_._23_._peg_._1646 or 1587_._23_._peg_._1649 or (1587_._23_._peg_._1643 or 1587_._23_._peg_._1644 or 1587_._23_._peg_._1645 or 1587_._23_._peg_._1790 or 1587_._23_._peg_._1843).
- H2O [cytosol] + ATP [cytosol] + ala-L-glu-L [extracellular] -> ADP [cytosol] + Phosphate [cytosol] + H+ [cytosol] + ala-L-glu-L [cytosol]. Dipeptide transport via ABC system (ala-glu) (EC 3.A.1.5.-), encoded by 1587_._23_._peg_._1648 or 1587_._23_._peg_._1646 or 1587_._23_._peg_._1649 or (1587_._23_._peg_._1643 or 1587_._23_._peg_._1644 or 1587_._23_._peg_._1645 or 1587_._23_._peg_._1790 or 1587_._23_._peg_._1843).
- Phosphoenolpyruvate [cytosol] + Salicin [extracellular] <-> Pyruvate [cytosol] + Salicin-6P [cytosol]. salicin transport via PEP:Pyr PTS, encoded by 1587_._23_._peg_._713 and 1587_._23_._peg_._797 and 1587_._23_._peg_._797 and 1587_._23_._peg_._797.
- Phosphoenolpyruvate [cytosol] + GLUM [extracellular] <-> Pyruvate [cytosol] + D-Glucosamine phosphate [cytosol]. D-glucosamine transport via PEP:Pyr PTS, encoded by 1587_._23_._peg_._713.
- Phosphoenolpyruvate [cytosol] + D-Fructose [extracellular] <-> Pyruvate [cytosol] + D-fructose-1-phosphate [cytosol]. D-fructose transport via PEP:Pyr PTS, encoded by 1587_._23_._peg_._2208 and 1587_._23_._peg_._2208 and 1587_._23_._peg_._2208 and 1587_._23_._peg_._713.
- Phosphoenolpyruvate [cytosol] + D-Mannitol [extracellular] <-> Pyruvate [cytosol] + D-mannitol-1-phosphate [cytosol]. mannitol transport via PEP:Pyr PTS, encoded by 1587_._23_._peg_._713.
- Phosphoenolpyruvate [cytosol] + Maltose [extracellular] <-> Pyruvate [cytosol] + maltose-6-phosphate [cytosol]. maltose transport via PEP:Pyr PTS, encoded by 1587_._23_._peg_._713.
- Phosphoenolpyruvate [cytosol] + Sucrose [extracellular] <-> Pyruvate [cytosol] + 6-Phosphosucrose [cytosol]. sucrose transport via PEP:Pyr PTS, encoded by 1587_._23_._peg_._429 and 1587_._23_._peg_._429 and 1587_._23_._peg_._713.
- Phosphoenolpyruvate [cytosol] + Dulcose [extracellular] <-> Pyruvate [cytosol] + Galactitol 1-phosphate [cytosol]. Galactitol transport via PEP:Pyr PTS, encoded by 1587_._23_._peg_._713.
- Phosphoenolpyruvate [cytosol] + N-Acetyl-D-glucosamine [extracellular] <-> Pyruvate [cytosol] + N-Acetyl-D-glucosamine 6-phosphate [cytosol]. N-Acetyl-D-glucosamine transport via PEP:Pyr PTS, encoded by 1587_._23_._peg_._713.
- Phosphoenolpyruvate [cytosol] + Ursin [extracellular] <-> Pyruvate [cytosol] + Arbutin-6P [cytosol]. arbutin transport via PEP:Pyr PTS, encoded by 1587_._23_._peg_._713 and 1587_._23_._peg_._797 and 1587_._23_._peg_._797 and 1587_._23_._peg_._797.
- Phosphoenolpyruvate [cytosol] + Sorbitol [extracellular] <-> Pyruvate [cytosol] + Sorbitol 6-phosphate [cytosol]. D-sorbitol transport via PEP:Pyr PTS, encoded by 1587_._23_._peg_._713.
- Phosphoenolpyruvate [cytosol] + D-Mannose [extracellular] <-> Pyruvate [cytosol] + D-mannose-6-phosphate [cytosol]. D-mannose transport via PEP:Pyr PTS, encoded by 1587_._23_._peg_._496 or (1587_._23_._peg_._494 and 1587_._23_._peg_._494 and 1587_._23_._peg_._495 and 1587_._23_._peg_._713).
- D-Glucose [extracellular] + Phosphoenolpyruvate [cytosol] <-> Pyruvate [cytosol] + D-glucose-6-phosphate [cytosol]. D-glucose transport via PEP:Pyr PTS, encoded by 1587_._23_._peg_._713.
- Phosphoenolpyruvate [cytosol] + TRHL [extracellular] <-> Pyruvate [cytosol] + Trehalose 6-phosphate [cytosol]. trehalose transport via PEP:Pyr PTS, encoded by 1587_._23_._peg_._713.
- Phosphoenolpyruvate [cytosol] + CELB [extracellular] <-> Pyruvate [cytosol] + cellobiose 6-phoshate [cytosol]. cellobiose transport via PEP:Pyr PTS, encoded by 1587_._23_._peg_._1007 or 1587_._23_._peg_._1010 or 1587_._23_._peg_._683.
- H2O [cytosol] + ATP [cytosol] + Cd2+ [cytosol] -> ADP [cytosol] + Phosphate [cytosol] + H+ [cytosol] + Cd2+ [extracellular]. Cadmium-translocating P-type ATPase (EC 3.6.3.3, 3.6.3.46, 3.A.3.-.-), encoded by 1587_._23_._peg_._2448.
- H2O [cytosol] + ATP [cytosol] + Glycerol-3-phosphate [extracellular] -> ADP [cytosol] + Phosphate [cytosol] + H+ [cytosol] + Glycerol-3-phosphate [cytosol]. ATP phosphohydrolase (glycerol-3-phosphate-importing) (EC 3.6.3.20, 7.6.2.j), encoded by 1587_._23_._peg_._2100 or 1587_._23_._peg_._2098.
- H2O [cytosol] -> H2O [extracellular]. H2Ot5, no gene assigned.
- H2O [cytosol] + ATP [cytosol] + Cys-Gly [extracellular] -> ADP [cytosol] + Phosphate [cytosol] + H+ [cytosol] + Cys-Gly [cytosol]. oligopeptide-transporting ATPase (EC 3.6.3.23, 3.A.1.5.-), encoded by 1587_._23_._peg_._1648 or 1587_._23_._peg_._1646 or 1587_._23_._peg_._1649 or (1587_._23_._peg_._1643 or 1587_._23_._peg_._1644 or 1587_._23_._peg_._1645 or 1587_._23_._peg_._1790 or 1587_._23_._peg_._1843).
- NH3 [extracellular] <-> NH3 [cytosol]. Ammonia transport via diffusion, encoded by 1587_._23_._peg_._2437.
- H2O [cytosol] + ATP [cytosol] + Gly-Met [extracellular] -> ADP [cytosol] + Phosphate [cytosol] + H+ [cytosol] + Gly-Met [cytosol]. oligopeptide-transporting ATPase (EC 3.6.3.23, 3.A.1.5.-), encoded by 1587_._23_._peg_._1648 or 1587_._23_._peg_._1646 or 1587_._23_._peg_._1649 or (1587_._23_._peg_._1643 or 1587_._23_._peg_._1644 or 1587_._23_._peg_._1645 or 1587_._23_._peg_._1790 or 1587_._23_._peg_._1843).
- H2O [cytosol] + ATP [cytosol] + Phosphate [extracellular] <-> ADP [cytosol] + 2 Phosphate [cytosol] + H+ [cytosol]. phosphate-transporting ATPase (EC 3.6.3.27, 3.A.1.7.-, 7.3.2.1), encoded by (1587_._23_._peg_._380 or 1587_._23_._peg_._381) and 1587_._23_._peg_._377 and 1587_._23_._peg_._378 and 1587_._23_._peg_._379.
- H2O [cytosol] + ATP [cytosol] + L-Methionine [extracellular] -> ADP [cytosol] + Phosphate [cytosol] + L-Methionine [cytosol] + H+ [cytosol]. nonpolar-amino-acid-transporting ATPase (EC 3.6.3.22), encoded by 1587_._23_._peg_._1097 and 1587_._23_._peg_._1099.
- H2O [cytosol] + ATP [cytosol] + Zn2+ [extracellular] -> ADP [cytosol] + Phosphate [cytosol] + Zn2+ [cytosol] + H+ [cytosol]. zinc transport via ABC system (EC 3.A.1.15.-, 7.2.2.s), encoded by 1587_._23_._peg_._2205.
- H2O [cytosol] + ATP [cytosol] + ala-L-asp-L [extracellular] -> ADP [cytosol] + Phosphate [cytosol] + H+ [cytosol] + ala-L-asp-L [cytosol]. oligopeptide-transporting ATPase (EC 3.6.3.23, 3.A.1.5.-), encoded by 1587_._23_._peg_._1648 or 1587_._23_._peg_._1646 or 1587_._23_._peg_._1649 or (1587_._23_._peg_._1643 or 1587_._23_._peg_._1644 or 1587_._23_._peg_._1645 or 1587_._23_._peg_._1790 or 1587_._23_._peg_._1843).
- H2O [cytosol] + ATP [cytosol] + Gly-Phe [extracellular] -> ADP [cytosol] + Phosphate [cytosol] + H+ [cytosol] + Gly-Phe [cytosol]. Gly-Phe ABC transporters (EC 3.A.1.5.-), encoded by 1587_._23_._peg_._1648 or 1587_._23_._peg_._1646 or 1587_._23_._peg_._1649 or (1587_._23_._peg_._1643 or 1587_._23_._peg_._1644 or 1587_._23_._peg_._1645 or 1587_._23_._peg_._1790 or 1587_._23_._peg_._1843).
- H+ [extracellular] + D-Serine [extracellular] <-> H+ [cytosol] + D-Serine [cytosol]. D-serine transport via proton symport (EC 2.A.3.1.-), encoded by 1587_._23_._peg_._2369 or 1587_._23_._peg_._502.
- L-Serine [extracellular] + H+ [extracellular] <-> L-Serine [cytosol] + H+ [cytosol]. SERt2 (EC 2.A.42.-.-), encoded by 1587_._23_._peg_._2369 or 1587_._23_._peg_._502.
- H2O [cytosol] + ATP [cytosol] + D-Methionine [extracellular] -> ADP [cytosol] + Phosphate [cytosol] + H+ [cytosol] + D-Methionine [cytosol]. D-methionine transport via ABC system (EC 7.4.2.j), encoded by 1587_._23_._peg_._1097 and 1587_._23_._peg_._1099.
- H2O [cytosol] + ATP [cytosol] + Gly-Cys [extracellular] -> ADP [cytosol] + Phosphate [cytosol] + H+ [cytosol] + Gly-Cys [cytosol]. Gly-Cys ABC transporters (EC 3.A.1.5.-), encoded by 1587_._23_._peg_._1648 or 1587_._23_._peg_._1646 or 1587_._23_._peg_._1649 or (1587_._23_._peg_._1643 or 1587_._23_._peg_._1644 or 1587_._23_._peg_._1645 or 1587_._23_._peg_._1790 or 1587_._23_._peg_._1843).
- H+ [extracellular] + XAN [extracellular] <-> H+ [cytosol] + XAN [cytosol]. Xanthine ion-coupled transport (EC 2.A.40.-.-), encoded by 1587_._23_._peg_._256.
- H2O [cytosol] + ATP [cytosol] + Gly-Gln [extracellular] -> ADP [cytosol] + Phosphate [cytosol] + H+ [cytosol] + Gly-Gln [cytosol]. oligopeptide-transporting ATPase (EC 3.6.3.23, 3.A.1.5.-), encoded by 1587_._23_._peg_._1648 or 1587_._23_._peg_._1646 or 1587_._23_._peg_._1649 or (1587_._23_._peg_._1643 or 1587_._23_._peg_._1644 or 1587_._23_._peg_._1645 or 1587_._23_._peg_._1790 or 1587_._23_._peg_._1843).
- H+ [extracellular] + Allantoin [extracellular] <-> H+ [cytosol] + Allantoin [cytosol]. allantoin transport in via proton symport, encoded by 1587_._23_._peg_._2328.
- H+ [extracellular] + Riboflavin [extracellular] <-> H+ [cytosol] + Riboflavin [cytosol]. riboflavin transport in via proton symport, encoded by 1587_._23_._peg_._1195.
- H+ [extracellular] + D-Alanine [extracellular] <-> H+ [cytosol] + D-Alanine [cytosol]. D-alanine transport via proton symport (EC 2.A.3.1.-), encoded by (1587_._23_._peg_._2369 or 1587_._23_._peg_._502) or (1587_._23_._peg_._2369 or 1587_._23_._peg_._502).
- H+ [extracellular] + Cytosine [extracellular] <-> H+ [cytosol] + Cytosine [cytosol]. cytosine transport in via proton symport, encoded by 1587_._23_._peg_._2328.
- H+ [extracellular] + Thiamin [extracellular] <-> H+ [cytosol] + Thiamin [cytosol]. Thiamine transporter, encoded by 1587_._23_._peg_._2328.
- H2O [cytosol] + ATP [cytosol] + Gly-Tyr [extracellular] -> ADP [cytosol] + Phosphate [cytosol] + H+ [cytosol] + Gly-Tyr [cytosol]. Gly-Try ABC transporters (EC 3.A.1.5.-), encoded by 1587_._23_._peg_._1648 or 1587_._23_._peg_._1646 or 1587_._23_._peg_._1649 or (1587_._23_._peg_._1643 or 1587_._23_._peg_._1644 or 1587_._23_._peg_._1645 or 1587_._23_._peg_._1790 or 1587_._23_._peg_._1843).
- H2O [cytosol] + ATP [cytosol] + fe3 [extracellular] -> ADP [cytosol] + Phosphate [cytosol] + H+ [cytosol] + fe3 [cytosol]. ATP phosphohydrolase (ferric-ion-transporting) (EC 3.6.3.30, 7.2.2.e), no gene assigned.
- H+ [cytosol] + Na+ [extracellular] <-> H+ [extracellular] + Na+ [cytosol]. Proton sodium antiport, encoded by 1587_._23_._peg_._2403 or 1587_._23_._peg_._2403.
- Co2+ [cytosol] <-> Co2+ [extracellular]. cobalt transport in/out via permease (no H+), encoded by 1587_._23_._peg_._2095.
- H2O [cytosol] + ATP [cytosol] + L-Methionine S-oxide [extracellular] -> ADP [cytosol] + Phosphate [cytosol] + H+ [cytosol] + L-Methionine S-oxide [cytosol]. L-methionine S-oxide transport via ABC system, encoded by 1587_._23_._peg_._1097 and 1587_._23_._peg_._1099.
- H2O [cytosol] + ATP [cytosol] + Hg2+ [cytosol] -> ADP [cytosol] + Phosphate [cytosol] + H+ [cytosol] + Hg2+ [extracellular]. Mercury (Hg+2) ABC transporter, encoded by 1587_._23_._peg_._2448.
- H2O [cytosol] + ATP [cytosol] + Ala-Leu [extracellular] -> ADP [cytosol] + Phosphate [cytosol] + H+ [cytosol] + Ala-Leu [cytosol]. oligopeptide-transporting ATPase (EC 3.6.3.23, 3.A.1.5.-), encoded by 1587_._23_._peg_._1648 or 1587_._23_._peg_._1646 or 1587_._23_._peg_._1649 or (1587_._23_._peg_._1643 or 1587_._23_._peg_._1644 or 1587_._23_._peg_._1645 or 1587_._23_._peg_._1790 or 1587_._23_._peg_._1843).
- H2O [cytosol] + ATP [cytosol] + gly-asp-L [extracellular] -> ADP [cytosol] + Phosphate [cytosol] + H+ [cytosol] + gly-asp-L [cytosol]. oligopeptide-transporting ATPase (EC 3.6.3.23), encoded by 1587_._23_._peg_._1648 or 1587_._23_._peg_._1646 or 1587_._23_._peg_._1649 or (1587_._23_._peg_._1643 or 1587_._23_._peg_._1644 or 1587_._23_._peg_._1645 or 1587_._23_._peg_._1790 or 1587_._23_._peg_._1843).
- H+ [extracellular] + HYXN [extracellular] <-> H+ [cytosol] + HYXN [cytosol]. Hypoxanthine ion-coupled transport, encoded by 1587_._23_._peg_._2428 or 1587_._23_._peg_._2434 or 1587_._23_._peg_._2440 or 1587_._23_._peg_._990 or 1587_._23_._peg_._991.
- H2O [cytosol] + ATP [cytosol] + gly-pro-L [extracellular] -> ADP [cytosol] + Phosphate [cytosol] + H+ [cytosol] + gly-pro-L [cytosol]. Dipeptide transport via ABC system (gly-pro-L) (EC 3.A.1.5.-), encoded by 1587_._23_._peg_._1648 or 1587_._23_._peg_._1646 or 1587_._23_._peg_._1649 or (1587_._23_._peg_._1643 or 1587_._23_._peg_._1644 or 1587_._23_._peg_._1645 or 1587_._23_._peg_._1790 or 1587_._23_._peg_._1843).
- H2O [cytosol] + ATP [cytosol] + Gly-Leu [extracellular] -> ADP [cytosol] + Phosphate [cytosol] + H+ [cytosol] + Gly-Leu [cytosol]. Gly-Leu ABC transporters (EC 3.A.1.5.-), encoded by 1587_._23_._peg_._1648 or 1587_._23_._peg_._1646 or 1587_._23_._peg_._1649 or (1587_._23_._peg_._1643 or 1587_._23_._peg_._1644 or 1587_._23_._peg_._1645 or 1587_._23_._peg_._1790 or 1587_._23_._peg_._1843).
- H2O [cytosol] + ATP [cytosol] + BIOT [extracellular] -> ADP [cytosol] + Phosphate [cytosol] + H+ [cytosol] + BIOT [cytosol]. Biotin ABC transporter, encoded by 1587_._23_._peg_._2293.
- O2 [extracellular] <-> O2 [cytosol]. O2 transport via diffusion, no gene assigned.
- H2O [cytosol] + ATP [cytosol] + gly-glu-L [extracellular] -> ADP [cytosol] + Phosphate [cytosol] + H+ [cytosol] + gly-glu-L [cytosol]. Dipeptide transport via ABC system (gly-glu), encoded by 1587_._23_._peg_._1648 or 1587_._23_._peg_._1646 or 1587_._23_._peg_._1649 or (1587_._23_._peg_._1643 or 1587_._23_._peg_._1644 or 1587_._23_._peg_._1645 or 1587_._23_._peg_._1790 or 1587_._23_._peg_._1843).
- H2O [cytosol] + ATP [cytosol] + Ala-Gln [extracellular] -> ADP [cytosol] + Phosphate [cytosol] + H+ [cytosol] + Ala-Gln [cytosol]. oligopeptide-transporting ATPase (EC 3.6.3.23, 3.A.1.5.-), encoded by 1587_._23_._peg_._1648 or 1587_._23_._peg_._1646 or 1587_._23_._peg_._1649 or (1587_._23_._peg_._1643 or 1587_._23_._peg_._1644 or 1587_._23_._peg_._1645 or 1587_._23_._peg_._1790 or 1587_._23_._peg_._1843).
- H+ [extracellular] + Uracil [extracellular] <-> H+ [cytosol] + Uracil [cytosol]. Uracil permease (EC 2.A.40.-.-), encoded by 1587_._23_._peg_._2328 or 1587_._23_._peg_._613.
- H2O [cytosol] + ATP [cytosol] + L-Glutamine [extracellular] -> ADP [cytosol] + Phosphate [cytosol] + L-Glutamine [cytosol] + H+ [cytosol]. ATP phosphohydrolase (polar-amino-acid-importing) (EC 3.6.3.21, 7.4.2.1), encoded by 1587_._23_._peg_._630.
- H2O [cytosol] + ATP [cytosol] + met-L-ala-L [extracellular] -> ADP [cytosol] + Phosphate [cytosol] + H+ [cytosol] + met-L-ala-L [cytosol]. Dipeptide transport via ABC system (met-ala) (EC 3.A.1.5.-), encoded by 1587_._23_._peg_._1648 or 1587_._23_._peg_._1646 or 1587_._23_._peg_._1649 or (1587_._23_._peg_._1643 or 1587_._23_._peg_._1644 or 1587_._23_._peg_._1645 or 1587_._23_._peg_._1790 or 1587_._23_._peg_._1843).
- H2O [cytosol] + ATP [cytosol] + gly-asn-L [extracellular] -> ADP [cytosol] + Phosphate [cytosol] + H+ [cytosol] + gly-asn-L [cytosol]. Dipeptide transport via ABC system (gly-asn) (EC 3.A.1.5.-), encoded by 1587_._23_._peg_._1648 or 1587_._23_._peg_._1646 or 1587_._23_._peg_._1649 or (1587_._23_._peg_._1643 or 1587_._23_._peg_._1644 or 1587_._23_._peg_._1645 or 1587_._23_._peg_._1790 or 1587_._23_._peg_._1843).
- K+ [extracellular] <-> K+ [cytosol]. Potassium uptake (EC 1.A.1.-.-), encoded by 1587_._23_._peg_._468.
- H2O [cytosol] + ATP [cytosol] + Ala-His [extracellular] -> ADP [cytosol] + Phosphate [cytosol] + H+ [cytosol] + Ala-His [cytosol]. oligopeptide-transporting ATPase (EC 3.6.3.23, 3.A.1.5.-), encoded by 1587_._23_._peg_._1648 or 1587_._23_._peg_._1646 or 1587_._23_._peg_._1649 or (1587_._23_._peg_._1643 or 1587_._23_._peg_._1644 or 1587_._23_._peg_._1645 or 1587_._23_._peg_._1790 or 1587_._23_._peg_._1843).
- H2O [cytosol] + ATP [cytosol] + Thiamin [extracellular] -> ADP [cytosol] + Phosphate [cytosol] + H+ [cytosol] + Thiamin [cytosol]. thiamine transport via ABC system (EC 7.6.2.p), encoded by 1587_._23_._peg_._113 and 1587_._23_._peg_._114.
- CO2 [extracellular] <-> CO2 [cytosol]. CO2 transporter via diffusion, no gene assigned.
- H+ [extracellular] + L-Valine [extracellular] -> H+ [cytosol] + L-Valine [cytosol]. L-valine transport in via proton symport, no gene assigned.
- GTP [extracellular] -> GTP [cytosol]. Nucleoside transport (GTP), no gene assigned.
- H2O [cytosol] + ATP [cytosol] + Spermidine [extracellular] -> ADP [cytosol] + Phosphate [cytosol] + H+ [cytosol] + Spermidine [cytosol]. spermidine transport via ABC system (EC 3.6.3.31), no gene assigned.
- Cl- [extracellular] -> Cl- [cytosol]. chlorideion transport out via diffusion, no gene assigned.
- CoA [extracellular] -> CoA [cytosol]. CoA transporter, no gene assigned.
- Ca2+ [extracellular] + H+ [cytosol] -> Ca2+ [cytosol] + H+ [extracellular]. calcium transport in/out via proton antiporter (EC 2.A.19.-.-), no gene assigned.
- H+ [extracellular] + Folate [extracellular] -> H+ [cytosol] + Folate [cytosol]. folate transport via proton simport, no gene assigned.
- L-Arginine [extracellular] + H+ [extracellular] -> L-Arginine [cytosol] + H+ [cytosol]. ARGt2, no gene assigned.
- L-Lysine [extracellular] + H+ [extracellular] -> L-Lysine [cytosol] + H+ [cytosol]. L-lysine reversible transport via proton symport, no gene assigned.
- Menaquinone 7 [extracellular] -> Menaquinone 7 [cytosol]. Menaquinone transport, no gene assigned.
- NADP [extracellular] -> NADP [cytosol]. NADP transporter, no gene assigned.
- H+ [extracellular] + L-Isoleucine [extracellular] -> H+ [cytosol] + L-Isoleucine [cytosol]. Branched chain amino acid:H+ symporter (Isoleucine), no gene assigned.
- H+ [extracellular] + Adenosine [extracellular] -> H+ [cytosol] + Adenosine [cytosol]. ADNt2r, no gene assigned.
- L-Tryptophan [extracellular] + H+ [extracellular] -> L-Tryptophan [cytosol] + H+ [cytosol]. L-tryptophan transport in via proton symport (EC 2.A.3.1.-), no gene assigned.
- H2O [cytosol] + ATP [cytosol] + meso-2,6-Diaminopimelate [extracellular] -> ADP [cytosol] + Phosphate [cytosol] + H+ [cytosol] + meso-2,6-Diaminopimelate [cytosol]. M-diaminopimelic acid ABC transport (EC 7.4.2.-), no gene assigned.
- H2O [cytosol] + ATP [cytosol] + Cobinamide [extracellular] -> ADP [cytosol] + Phosphate [cytosol] + H+ [cytosol] + Cobinamide [cytosol]. Cobinamide transport via ABC system (EC 7.6.2.g), no gene assigned.
- NAD [cytosol] + 2.8 H+ [extracellular] + 2-Demethylmenaquinol 8 [cytosol] -> NADH [cytosol] + 3.8 H+ [cytosol] + 2-Demethylmenaquinone 8 [cytosol]. NADH dehydrogenase (demethylmenaquinone-8 & 2.8 protons) (EC 1.6.5.3), no gene assigned.
- H+ [extracellular] + ocdca [extracellular] -> H+ [cytosol] + ocdca [cytosol]. Octadecanoate transport via proton symport, no gene assigned.
- dGTP [extracellular] -> dGTP [cytosol]. Dinucleoside transport (dGTP), no gene assigned.
- 2 H+ [extracellular] + Dephospho-CoA [extracellular] -> 2 H+ [cytosol] + Dephospho-CoA [cytosol]. Dephospho-CoA transporter, no gene assigned.
- H+ [extracellular] + Stachyose [extracellular] -> H+ [cytosol] + Stachyose [cytosol]. Stachyose transport in via proton symport, no gene assigned.
- Sulfate [extracellular] + H+ [extracellular] -> Sulfate [cytosol] + H+ [cytosol]. sulfate transport in via proton symport (EC 2.A.53.-.-), no gene assigned.
- H+ [extracellular] + Putrescine [extracellular] -> H+ [cytosol] + Putrescine [cytosol]. Transport of putrescine, extracellular, no gene assigned.
- Mn2+ [extracellular] + H+ [extracellular] -> Mn2+ [cytosol] + H+ [cytosol]. manganese transport in via proton symport (EC 2.A.55.-.-), no gene assigned.
- H2O [cytosol] + ATP [cytosol] + Heme [extracellular] -> ADP [cytosol] + Phosphate [cytosol] + Heme [cytosol] + H+ [cytosol]. Heme transport via ABC system, no gene assigned.
- H2O [cytosol] + ATP [cytosol] + Cu2+ [extracellular] -> ADP [cytosol] + Phosphate [cytosol] + Cu2+ [cytosol] + H+ [cytosol]. Copper transport via ABC system, encoded by 1587_._23_._peg_._2448.
- H2O [cytosol] + ATP [cytosol] + Cu2+ [cytosol] -> ADP [cytosol] + Phosphate [cytosol] + Cu2+ [extracellular] + H+ [cytosol]. Copper-transporting ATPase (EC 3.6.3.-, 3.6.3.4, 3.A.3.-.-), encoded by 1587_._23_._peg_._2448.
- H2O [cytosol] + ATP [cytosol] + Mg [extracellular] -> ADP [cytosol] + Phosphate [cytosol] + H+ [cytosol] + Mg [cytosol]. Mg2+-importing ATPase (EC 3.6.3.2, 7.2.2.m), no gene assigned.
- Mg [cytosol] <-> Mg [extracellular]. magnesium transport in/out via permease (no H+) (EC 1.A.35.-.-), encoded by 1587_._23_._peg_._2095.